Pathway: Metabolic pathways - Actinoalloteichus sp. AHMU CJ021 (part 4 of 5)
KEGG pathway acta01100
Organism: Actinoalloteichus sp. AHMU CJ021 (Prokaryotes > Bacteria > Actinomycetota > Actinoalloteichus)
The steps and any description are KEGG's general ones. This genome's genes are matched to them by orthology.
Only part of this genome's gene assignments is listed here.

Further reactions
* (2R)-3-Sulfolactate <=> 3-Sulfopyruvate. (2R)-3-Sulfolactate + NAD+ <=> 3-Sulfopyruvate + NADH + H+ (R07136, EC 1.1.1.37). Catalysed by malate dehydrogenase: mdh.
* L-Arginine <=> L-Ornithine + Urea. L-Arginine + H2O <=> L-Ornithine + Urea (R00551, EC 3.5.3.1). Catalysed by arginase: C1701_00095.
* D-glycero-beta-D-manno-Heptose 7-phosphate <=> D-glycero-beta-D-manno-Heptose 1,7-bisphosphate. ATP + D-glycero-beta-D-manno-Heptose 7-phosphate <=> ADP + D-glycero-beta-D-manno-Heptose 1,7-bisphosphate (R05646, EC 2.7.1.167). Catalysed by D-beta-D-heptose 7-phosphate kinase / D-beta-D-heptose 1-phosphate adenosyltransferase: C1701_21510, rfaE2 (C1701_21555).
* D-glycero-beta-D-manno-Heptose 1-phosphate <=> ADP-D-glycero-beta-D-manno-heptose. ATP + D-glycero-beta-D-manno-Heptose 1-phosphate <=> Diphosphate + ADP-D-glycero-beta-D-manno-heptose (R05644, EC 2.7.7.70). Catalysed by D-beta-D-heptose 7-phosphate kinase / D-beta-D-heptose 1-phosphate adenosyltransferase: C1701_21510, rfaE2.
* L-Tyrosine <=> 3-(4-Hydroxyphenyl)pyruvate. L-Tyrosine + 2-Oxoglutarate <=> 3-(4-Hydroxyphenyl)pyruvate + L-Glutamate (R00734, EC 2.6.1.1, 2.6.1.9). Catalysed by aspartate aminotransferase: C1701_13165; histidinol-phosphate aminotransferase: hisC, C1701_20275.
* 3-(4-Hydroxyphenyl)pyruvate <=> Homogentisate. 3-(4-Hydroxyphenyl)pyruvate + Oxygen <=> Homogentisate + CO2 (R02521, EC 1.13.11.27). Catalysed by 4-hydroxyphenylpyruvate dioxygenase: hppD (C1701_07865).
* 4-Fumarylacetoacetate <=> Acetoacetate + Fumarate. Acetoacetate + Fumarate <=> 4-Fumarylacetoacetate + H2O (R01364, EC 3.7.1.2). Catalysed by fumarylacetoacetase: fahA (C1701_10370).
* L-Aspartate <=> Iminoaspartate. L-Aspartate + Oxygen <=> Iminoaspartate + Hydrogen peroxide (R00481, EC 1.4.3.16). Catalysed by L-aspartate oxidase: C1701_20220.
* Propanoyl-CoA <=> Propenoyl-CoA. Propanoyl-CoA + Oxygen <=> Propenoyl-CoA + Hydrogen peroxide (R12356, EC 1.3.3.6). Catalysed by acyl-CoA oxidase: C1701_23475.
* 3-Oxopropanoate <=> Acetyl-CoA. 3-Oxopropanoate + CoA + NAD+ <=> Acetyl-CoA + CO2 + NADH + H+ (R00705, EC 1.2.1.18, 1.2.1.27). Catalysed by malonate-semialdehyde dehydrogenase (acetylating) / methylmalonate-semialdehyde dehydrogenase: mmsA (C1701_00640).
* 3-Oxopropanoate <=> Acetyl-CoA. 3-Oxopropanoate + CoA + NADP+ <=> Acetyl-CoA + CO2 + NADPH + H+ (R00706, EC 1.2.1.18). Catalysed by malonate-semialdehyde dehydrogenase (acetylating) / methylmalonate-semialdehyde dehydrogenase: mmsA.
* GTP <=> (8S)-3',8-Cyclo-7,8-dihydroguanosine 5'-triphosphate. GTP + S-Adenosyl-L-methionine + Reduced acceptor <=> (8S)-3',8-Cyclo-7,8-dihydroguanosine 5'-triphosphate + 5'-Deoxyadenosine + L-Methionine + Acceptor (R09394, EC 4.1.99.22). Catalysed by GTP 3',8-cyclase: C1701_08845.
* (8S)-3',8-Cyclo-7,8-dihydroguanosine 5'-triphosphate <=> Precursor Z. (8S)-3',8-Cyclo-7,8-dihydroguanosine 5'-triphosphate + H2O <=> Precursor Z + Diphosphate (R11372, EC 4.6.1.17). Catalysed by cyclic pyranopterin monophosphate synthase: moaC (C1701_08895).
* Adenylated molybdopterin <=> Molybdoenzyme molybdenum cofactor. Adenylated molybdopterin + Molybdate <=> Molybdoenzyme molybdenum cofactor + AMP + H2O (R09735, EC 2.10.1.1). Catalysed by molybdopterin molybdotransferase: C1701_08455, C1701_09020.
* 3-Aminopropanal <=> beta-Alanine. 3-Aminopropanal + NAD+ + H2O <=> beta-Alanine + NADH + H+ (R00904, EC 1.2.1.3). Catalysed by aldehyde dehydrogenase (NAD+): C1701_01315, C1701_14210.
* Xanthosine 5'-phosphate <=> GMP. ATP + Xanthosine 5'-phosphate + Ammonia <=> AMP + Diphosphate + GMP (R01230, EC 6.3.5.2). Catalysed by GMP synthase (glutamine-hydrolysing): guaA (C1701_21800).
* Xanthosine 5'-phosphate <=> GMP. ATP + Xanthosine 5'-phosphate + L-Glutamine + H2O <=> AMP + Diphosphate + GMP + L-Glutamate (R01231, EC 6.3.5.2). Catalysed by GMP synthase (glutamine-hydrolysing): guaA.
* 3'-Phosphoadenylyl sulfate <=> Sulfite. Thioredoxin + 3'-Phosphoadenylyl sulfate <=> Thioredoxin disulfide + Sulfite + Adenosine 3',5'-bisphosphate (R02021, EC 1.8.4.8). Catalysed by phosphoadenosine phosphosulfate reductase: C1701_22810.
* (R)-2-Methylmalate <=> 2-Methylmaleate. (R)-2-Methylmalate <=> 2-Methylmaleate + H2O (R03896, EC 4.2.1.35). Catalysed by 3-isopropylmalate/(R)-2-methylmalate dehydratase large subunit: leuC; 3-isopropylmalate/(R)-2-methylmalate dehydratase small subunit: leuD.
* 2-Methylmaleate <=> D-erythro-3-Methylmalate. 2-Methylmaleate + H2O <=> D-erythro-3-Methylmalate (R03898, EC 4.2.1.35). Catalysed by 3-isopropylmalate/(R)-2-methylmalate dehydratase large subunit: leuC; 3-isopropylmalate/(R)-2-methylmalate dehydratase small subunit: leuD.
* 2,5-Dioxopentanoate <=> 2-Oxoglutarate. 2,5-Dioxopentanoate + NADP+ + H2O <=> 2-Oxoglutarate + NADPH + H+ (R00264, EC 1.2.1.3). Catalysed by aldehyde dehydrogenase (NAD+): C1701_01315, C1701_14210.
* 4-Amino-5-hydroxymethyl-2-methylpyrimidine <=> 4-Amino-2-methyl-5-(phosphooxymethyl)pyrimidine. ATP + 4-Amino-5-hydroxymethyl-2-methylpyrimidine <=> ADP + 4-Amino-2-methyl-5-(phosphooxymethyl)pyrimidine (R03471, EC 2.7.1.49). Catalysed by hydroxymethylpyrimidine/phosphomethylpyrimidine kinase: thiD.
* delta-Carotene <=> alpha-Carotene (R06962, EC 5.5.1.19). Catalysed by lycopene beta-cyclase: C1701_22345.
* Phenylpyruvate <=> L-Phenylalanine. L-Phenylalanine + 2-Oxoglutarate <=> Phenylpyruvate + L-Glutamate (R00694, EC 2.6.1.1, 2.6.1.9). Catalysed by aspartate aminotransferase: C1701_13165; histidinol-phosphate aminotransferase: hisC, C1701_20275.
* Isocitrate <=> Citrate. Citrate <=> Isocitrate (R01324, EC 4.2.1.3). Catalysed by aconitate hydratase: acnA.
* CDP-diacylglycerol <=> Phosphatidylserine. CDP-diacylglycerol + L-Serine <=> CMP + Phosphatidylserine (R01800, EC 2.7.8.8). Catalysed by CDP-diacylglycerol---serine O-phosphatidyltransferase: pssA (C1701_09035).
* (S)-beta-Tyrosyl-[pcp] <=> 3-(4-Hydroxyphenyl)-3-oxopropanoyl-[pcp] (R11369). Catalysed by PLP-dependent transaminase: C1701_26415.
* L-Glutamate 5-semialdehyde <=> L-Glutamate. L-Glutamate 5-semialdehyde + NADP+ + H2O <=> L-Glutamate + NADPH + H+ (R13148, EC 1.2.1.88). Catalysed by 1-pyrroline-5-carboxylate dehydrogenase: pruA (C1701_14810), pruA (C1701_26840).
* O-Acetyl-L-serine + Hydrogen sulfide <=> L-Cysteine. O-Acetyl-L-serine + Hydrogen sulfide <=> L-Cysteine + Acetate (R00897, EC 2.5.1.47). Catalysed by cysteine synthase: C1701_20800.
* Nitrite <=> Ammonia. Ammonia + 3 NAD+ + 2 H2O <=> Nitrite + 3 NADH + 3 H+ (R00787, EC 1.7.1.15). Catalysed by nitrite reductase (NADH) small subunit: nirD (C1701_18050).
* UDP-alpha-D-galactose <=> UDP-alpha-D-galactofuranose (R00505, EC 5.4.99.9). Catalysed by UDP-galactopyranose mutase: glf (C1701_10125).
* Hexadecanoic acid <=> Palmitoyl-CoA. ATP + Hexadecanoic acid + CoA <=> AMP + Palmitoyl-CoA + Diphosphate (R01280, EC 6.2.1.3). Catalysed by long-chain-fatty-acid---CoA ligase: C1701_01385, C1701_02125, C1701_05490, C1701_08565, C1701_22920.
* Ubiquinone + NADH + H+ => Ubiquinol + NAD+. Ubiquinone + NADH + H+ + 4 H+ <=> Ubiquinol + NAD+ + 4 H+ (R11945, EC 7.1.1.2). Catalysed by NADH-quinone oxidoreductase subunit D: C1701_09450; NADH-quinone oxidoreductase subunit G: C1701_13000; NADH-quinone oxidoreductase subunit H: C1701_13005; NADH-quinone oxidoreductase subunit J: C1701_13015; NADH-quinone oxidoreductase subunit N: C1701_13035.
* D-Ribose 5-phosphate <=> 5-Phospho-alpha-D-ribose 1-diphosphate. ATP + D-Ribose 5-phosphate <=> AMP + 5-Phospho-alpha-D-ribose 1-diphosphate (R01049, EC 2.7.6.1). Catalysed by ribose-phosphate pyrophosphokinase: C1701_08120.
* 2-Oxoadipate <=> Glutaryl-CoA. 2-Oxoadipate + CoA + NAD+ <=> Glutaryl-CoA + CO2 + NADH + H+ (R01933, EC 1.2.1.-). Catalysed by dihydrolipoyl dehydrogenase: lpdA.
* Malonyl-[acyl-carrier protein] + Hexadecanoyl-[acp] <=> 3-Oxostearoyl-[acp]. Hexadecanoyl-[acp] + Malonyl-[acyl-carrier protein] <=> 3-Oxostearoyl-[acp] + Acyl-carrier protein + CO2 (R07762, EC 2.3.1.179). Catalysed by 3-oxoacyl-[acyl-carrier-protein] synthase II: C1701_01515, C1701_06050.
* 3-Oxostearoyl-[acp] <=> (3R)-3-Hydroxyoctadecanoyl-[acyl-carrier protein]. 3-Oxostearoyl-[acp] + NADPH + H+ <=> (3R)-3-Hydroxyoctadecanoyl-[acyl-carrier protein] + NADP+ (R07763, EC 1.1.1.100). Catalysed by 3-oxoacyl-[acyl-carrier protein] reductase: C1701_00160, C1701_01395, C1701_01535, C1701_05310, C1701_10185, C1701_20765, C1701_24525.
* (3R)-3-Hydroxyoctadecanoyl-[acyl-carrier protein] <=> (2E)-Octadecenoyl-[acp]. (3R)-3-Hydroxyoctadecanoyl-[acyl-carrier protein] <=> (2E)-Octadecenoyl-[acp] + H2O (R07764, EC 2.3.1.-, 4.2.1.-). Catalysed by 3-hydroxyacyl-[acyl-carrier-protein] dehydratase: C1701_01525.
* Retinol <=> Retinal. Retinol + NAD+ <=> Retinal + NADH + H+ (R02124, EC 1.1.1.1). Catalysed by S-(hydroxymethyl)glutathione dehydrogenase / alcohol dehydrogenase: C1701_01310; alcohol dehydrogenase, propanol-preferring: C1701_04180.
* Acetoacetyl-CoA <=> Acetoacetate. ATP + Acetoacetate + CoA <=> AMP + Diphosphate + Acetoacetyl-CoA (R01357, EC 6.2.1.16). Catalysed by acetoacetyl-CoA synthetase: C1701_10045.
* Acetoacetyl-CoA <=> (S)-3-Hydroxybutanoyl-CoA. (S)-3-Hydroxybutanoyl-CoA + NADP+ <=> Acetoacetyl-CoA + NADPH + H+ (R01976, EC 1.1.1.157). Catalysed by 3-hydroxybutyryl-CoA dehydrogenase: C1701_00665, C1701_01140, C1701_26620.
* 3-Oxopropanoate <=> beta-Alanine. beta-Alanine + 2-Oxoglutarate <=> 3-Oxopropanoate + L-Glutamate (R00908, EC 2.6.1.19, 2.6.1.55). Catalysed by 4-aminobutyrate aminotransferase: C1701_22205; taurine---2-oxoglutarate transaminase: C1701_15550, C1701_25440.
* Methylmalonate <=> (R)-Methylmalonyl-CoA. Methylmalonate + CoA + ATP <=> (R)-Methylmalonyl-CoA + AMP + Diphosphate (R03383, EC 6.2.1.-). Catalysed by malonyl-CoA/methylmalonyl-CoA synthetase: C1701_01160.
* Propanoyl-CoA <=> Enzyme N6-(S-propyldihydrolipoyl)lysine. Propanoyl-CoA + Enzyme N6-(dihydrolipoyl)lysine <=> CoA + Enzyme N6-(S-propyldihydrolipoyl)lysine (R10998, EC 2.3.1.168). Catalysed by 2-oxoisovalerate dehydrogenase E2 component (dihydrolipoyl transacylase): C1701_11280.
* L-Glutamate <=> L-Glutamine. L-Glutamine + H2O <=> L-Glutamate + Ammonia (R00256, EC 3.5.1.2, 6.3.5.5). Catalysed by carbamoyl-phosphate synthase large subunit: carB; carbamoyl-phosphate synthase small subunit: C1701_03290; phosphoribosylformylglycinamidine synthase subunit PurQ / glutaminase: C1701_12060.
* 2-Oxoglutarate <=> L-Glutamate. 2 L-Glutamate + NADP+ <=> L-Glutamine + 2-Oxoglutarate + NADPH + H+ (R00114, EC 1.4.1.13). Catalysed by glutamate synthase (NADPH) large chain: C1701_03890; glutamate synthase (NADPH) small chain: gltD.
* L-Glutamate <=> (S)-1-Pyrroline-5-carboxylate. (S)-1-Pyrroline-5-carboxylate + NAD+ + 2 H2O <=> L-Glutamate + NADH + H+ (R00707, EC 1.2.1.88). Catalysed by 1-pyrroline-5-carboxylate dehydrogenase: pruA.
* 2-Oxoglutarate <=> L-Glutamate. L-Glutamate + NAD+ + H2O <=> 2-Oxoglutarate + Ammonia + NADH + H+ (R00243, EC 1.4.1.2). Catalysed by glutamate dehydrogenase: C1701_18225.
* (4R)-4-Hydroxy-2-oxoglutarate <=> L-erythro-4-Hydroxyglutamate. L-erythro-4-Hydroxyglutamate + 2-Oxoglutarate <=> (4R)-4-Hydroxy-2-oxoglutarate + L-Glutamate (R05052, EC 2.6.1.1). Catalysed by aspartate aminotransferase: C1701_13165.
* L-erythro-4-Hydroxyglutamate <=> L-1-Pyrroline-3-hydroxy-5-carboxylate. L-1-Pyrroline-3-hydroxy-5-carboxylate + NAD+ + 2 H2O <=> L-erythro-4-Hydroxyglutamate + NADH + H+ (R04444, EC 1.2.1.88). Catalysed by 1-pyrroline-5-carboxylate dehydrogenase: pruA.
* L-erythro-4-Hydroxyglutamate <=> L-1-Pyrroline-3-hydroxy-5-carboxylate. L-1-Pyrroline-3-hydroxy-5-carboxylate + NADP+ + 2 H2O <=> L-erythro-4-Hydroxyglutamate + NADPH + H+ (R04445, EC 1.2.1.88). Catalysed by 1-pyrroline-5-carboxylate dehydrogenase: pruA.
* L-erythro-4-Hydroxyglutamate <=> L-4-Hydroxyglutamate semialdehyde. L-erythro-4-Hydroxyglutamate + NADH + H+ <=> L-4-Hydroxyglutamate semialdehyde + NAD+ + H2O (R05051, EC 1.2.1.88). Catalysed by 1-pyrroline-5-carboxylate dehydrogenase: pruA.
* Glyoxylate <=> Glycolate. Glycolate + Acceptor <=> Glyoxylate + Reduced acceptor (R00476, EC 1.1.99.14). Catalysed by glycolate dehydrogenase FAD-linked subunit: C1701_11890.
* Pyruvate <=> (S)-Lactate. (S)-Lactate + 2 Ferricytochrome c <=> Pyruvate + 2 Ferrocytochrome c + 2 H+ (R00196, EC 1.1.2.3). Catalysed by L-lactate dehydrogenase (cytochrome): C1701_12050.
* Acetate <=> Acetyl adenylate. ATP + Acetate <=> Diphosphate + Acetyl adenylate (R00316, EC 6.2.1.1). Catalysed by acetyl-CoA synthetase: C1701_08685, acs.
* Acetyl adenylate <=> Acetyl-CoA. Acetyl adenylate + CoA <=> AMP + Acetyl-CoA (R00236, EC 6.2.1.1). Catalysed by acetyl-CoA synthetase: C1701_08685, acs.
* Acetaldehyde <=> Acetate. Acetaldehyde + NAD+ + H2O <=> Acetate + NADH + H+ (R00710, EC 1.2.1.3). Catalysed by aldehyde dehydrogenase (NAD+): C1701_01315, C1701_14210.
* Acetaldehyde <=> Acetate. Acetaldehyde + NADP+ + H2O <=> Acetate + NADPH + H+ (R00711, EC 1.2.1.-). Catalysed by aldehyde dehydrogenase: C1701_19340.
* Acetyl phosphate <=> Acetate. Acetyl phosphate + H2O <=> Acetate + Orthophosphate (R00317, EC 3.6.1.7). Catalysed by acylphosphatase: C1701_06170.
* Pyruvate <=> L-Cysteine. L-Cysteine + H2O <=> Hydrogen sulfide + Pyruvate + Ammonia (R00782, EC 4.4.1.1). Catalysed by cystathionine gamma-lyase: C1701_06350.
* L-Cystine <=> Thiocysteine. L-Cystine + H2O <=> Pyruvate + Ammonia + Thiocysteine (R02408, EC 4.4.1.1). Catalysed by cystathionine gamma-lyase: C1701_06350.
* L-Cysteate <=> 3-Sulfopyruvate. L-Cysteate + 2-Oxoglutarate <=> 3-Sulfopyruvate + L-Glutamate (R02433, EC 2.6.1.1). Catalysed by aspartate aminotransferase: C1701_13165.
* Pyruvate <=> Mercaptopyruvate. Mercaptopyruvate + Thioredoxin <=> Hydrogen sulfide + Pyruvate + Thioredoxin disulfide (R03105, EC 2.8.1.2). Catalysed by thiosulfate/3-mercaptopyruvate sulfurtransferase: C1701_04960, C1701_12155.
* Pyruvate <=> Acetate. Pyruvate + Ubiquinone + H2O <=> Acetate + Ubiquinol + CO2 (R03145, EC 1.2.5.1). Catalysed by pyruvate dehydrogenase (quinone): C1701_11795, C1701_22840.
* 3-Sulfinylpyruvate <=> 3-Sulfino-L-alanine. 3-Sulfino-L-alanine + 2-Oxoglutarate <=> 3-Sulfinylpyruvate + L-Glutamate (R02619, EC 2.6.1.1). Catalysed by aspartate aminotransferase: C1701_13165.
* 3-Sulfino-L-alanine <=> Hypotaurine. 3-Sulfino-L-alanine <=> Hypotaurine + CO2 (R02466, EC 4.1.1.15). Catalysed by glutamate decarboxylase: C1701_21730.
* Taurine <=> L-Cysteate. L-Cysteate <=> Taurine + CO2 (R01682, EC 4.1.1.15). Catalysed by glutamate decarboxylase: C1701_21730.
* Taurine <=> Sulfoacetaldehyde. Taurine + 2-Oxoglutarate <=> Sulfoacetaldehyde + L-Glutamate (R01684, EC 2.6.1.55). Catalysed by taurine---2-oxoglutarate transaminase: C1701_15550, C1701_25440.
* Mercaptopyruvate <=> L-Cysteine. L-Cysteine + 2-Oxoglutarate <=> Mercaptopyruvate + Glutamate (R00896, EC 2.6.1.1). Catalysed by aspartate aminotransferase: C1701_13165.
* Phosphoenolpyruvate <=> Pyruvate. Nucleoside triphosphate + Pyruvate <=> NDP + Phosphoenolpyruvate (R02320, EC 2.7.1.40). Catalysed by pyruvate kinase: pyk.
* Phosphoenolpyruvate <=> Enolpyruvoyl-2-diphospho-5'-guanosine. Phosphoenolpyruvate + GTP <=> Enolpyruvoyl-2-diphospho-5'-guanosine + Diphosphate (R12646, EC 2.7.7.105). Catalysed by 2-phospho-L-lactate/phosphoenolpyruvate guanylyltransferase: cofC.
* Dehydro coenzyme F420-0 <=> Coenzyme F420-0. Coenzyme F420-0 + FMN <=> Dehydro coenzyme F420-0 + Reduced FMN (R12720, EC 1.3.8.17). Catalysed by dehydro coenzyme F420 reductase / coenzyme F420-0:L-glutamate ligase / coenzyme F420-1:gamma-L-glutamate ligase: C1701_14675.
* Oxaloacetate <=> L-Aspartate. L-Aspartate + H2O + Oxygen <=> Oxaloacetate + Ammonia + Hydrogen peroxide (R00357, EC 1.4.3.16). Catalysed by L-aspartate oxidase: C1701_20220.
* 2-Oxoglutarate <=> Succinyl-CoA. 2-Oxoglutarate + CoA + NAD+ <=> Succinyl-CoA + CO2 + NADH + H+ (R08549, EC 1.2.1.105). Catalysed by dihydrolipoyl dehydrogenase: lpdA; multifunctional 2-oxoglutarate metabolism enzyme: kgd.
* D-Glutamate <=> D-Glutamine. D-Glutamine + H2O <=> D-Glutamate + Ammonia (R01579, EC 3.5.1.2). Catalysed by phosphoribosylformylglycinamidine synthase subunit PurQ / glutaminase: C1701_12060.
* 5'-Methylthioadenosine <=> 5'-S-Methyl-5'-thioinosine. 5'-Methylthioadenosine + H2O <=> 5'-S-Methyl-5'-thioinosine + Ammonia (R09660, EC 3.5.4.31). Catalysed by 5-methylthioadenosine/S-adenosylhomocysteine deaminase: C1701_01965, C1701_20890, C1701_24375.
* 2-Methylpropanoyl-CoA <=> 2-Methylprop-2-enoyl-CoA. 2-Methylpropanoyl-CoA + Acceptor <=> 2-Methylprop-2-enoyl-CoA + Reduced acceptor (R02661, EC 1.3.8.7). Catalysed by acyl-CoA dehydrogenase: C1701_01300.
* 2-Methylprop-2-enoyl-CoA <=> (S)-3-Hydroxyisobutyryl-CoA. 2-Methylprop-2-enoyl-CoA + H2O <=> (S)-3-Hydroxyisobutyryl-CoA (R04224, EC 4.2.1.17). Catalysed by enoyl-CoA hydratase: C1701_00620, C1701_06630.
* (S)-3-Hydroxyisobutyrate <=> (S)-Methylmalonate semialdehyde. (S)-3-Hydroxyisobutyrate + NAD+ <=> (S)-Methylmalonate semialdehyde + NADH + H+ (R05066, EC 1.1.1.31). Catalysed by 3-hydroxyisobutyrate dehydrogenase: mmsB (C1701_00625).
* (S)-Methylmalonate semialdehyde <=> Propanoyl-CoA. (S)-Methylmalonate semialdehyde + CoA + NAD+ <=> Propanoyl-CoA + CO2 + NADH + H+ (R00935, EC 1.2.1.27). Catalysed by malonate-semialdehyde dehydrogenase (acetylating) / methylmalonate-semialdehyde dehydrogenase: mmsA.
* (S)-Methylmalonate semialdehyde <=> Methylmalonate. (S)-Methylmalonate semialdehyde + NAD+ + H2O <=> Methylmalonate + NADH + H+ (R03869, EC 1.2.1.3). Catalysed by aldehyde dehydrogenase (NAD+): C1701_01315, C1701_14210.
* 2-Methylpropanoyl-CoA <=> [Dihydrolipoyllysine-residue (2-methylpropanoyl)transferase] S-(2-methylpropanoyl)dihydrolipoyllysine. 2-Methylpropanoyl-CoA + Enzyme N6-(dihydrolipoyl)lysine <=> CoA + [Dihydrolipoyllysine-residue (2-methylpropanoyl)transferase] S-(2-methylpropanoyl)dihydrolipoyllysine (R02662, EC 2.3.1.168). Catalysed by 2-oxoisovalerate dehydrogenase E2 component (dihydrolipoyl transacylase): C1701_11280.
* Phenylpyruvate <=> 2-Hydroxyphenylacetate. Phenylpyruvate + Oxygen <=> 2-Hydroxyphenylacetate + CO2 (R01372, EC 1.13.11.27). Catalysed by 4-hydroxyphenylpyruvate dioxygenase: hppD.
* Maleylpyruvate <=> 3-Fumarylpyruvate (R03868, EC 5.2.1.4). Catalysed by maleylpyruvate isomerase: C1701_04150.
* 3-(4-Hydroxyphenyl)pyruvate <=> (S)-4-Hydroxymandelate. 3-(4-Hydroxyphenyl)pyruvate + Oxygen <=> (S)-4-Hydroxymandelate + CO2 (R06632, EC 1.13.11.46). Catalysed by 4-hydroxymandelate synthase: hppD (C1701_23410).
* Mandelonitrile <=> Prunasin. Prunasin + H2O <=> Mandelonitrile + D-Glucose (R02558, EC 3.2.1.21). Catalysed by beta-glucosidase: C1701_17945, C1701_20965.
* Prunasin <=> Amygdalin. Prunasin + D-Glucose <=> Amygdalin + H2O (R02985, EC 3.2.1.21). Catalysed by beta-glucosidase: C1701_17945, C1701_20965.
* Quercetin <=> Isoquercitrin. Isoquercitrin + H2O <=> Quercetin + beta-D-Glucose (R13065, EC 3.2.1.21). Catalysed by beta-glucosidase: C1701_17945, C1701_20965.
* GDP <=> GTP. GTP + Pyruvate <=> GDP + Phosphoenolpyruvate (R00430, EC 2.7.1.40). Catalysed by pyruvate kinase: pyk.
* Guanine <=> GMP. GMP + Diphosphate <=> Guanine + 5-Phospho-alpha-D-ribose 1-diphosphate (R01229, EC 2.4.2.8). Catalysed by hypoxanthine phosphoribosyltransferase: hpt (C1701_09490).
* Xanthine <=> Xanthosine 5'-phosphate. Xanthosine 5'-phosphate + Diphosphate <=> Xanthine + 5-Phospho-alpha-D-ribose 1-diphosphate (R02142, EC 2.4.2.8). Catalysed by hypoxanthine phosphoribosyltransferase: hpt.
* dGTP <=> dGMP. dGTP + H2O <=> dGMP + Diphosphate (R01855, EC 3.6.1.-). Catalysed by XTP/dITP diphosphohydrolase: rdgB (C1701_06735), rdgB (C1701_11710).
* Tetrahydrofolate <=> 10-Formyltetrahydrofolate. 10-Formyltetrahydrofolate + H2O <=> Formate + Tetrahydrofolate (R00944, EC 3.5.1.10). Catalysed by formyltetrahydrofolate deformylase: purU (C1701_12630).
* Thiosulfate <=> Sulfite. Thiosulfate + Cyanide ion <=> Sulfite + Thiocyanate (R01931, EC 2.8.1.1). Catalysed by thiosulfate/3-mercaptopyruvate sulfurtransferase: C1701_04960, C1701_12155.
* Adenylyl sulfate <=> P1,P4-Bis(5'-adenosyl)tetraphosphate. Adenylyl sulfate + ATP <=> Sulfate + P1,P4-Bis(5'-adenosyl)tetraphosphate (R01618, EC 2.7.7.53). Catalysed by ATP adenylyltransferase: C1701_03670.
* Adenosine <=> Adenine. Adenosine + Orthophosphate <=> Adenine + alpha-D-Ribose 1-phosphate (R01561, EC 2.4.2.1). Catalysed by purine-nucleoside/S-methyl-5'-thioadenosine phosphorylase / adenosine deaminase: C1701_20110.
* P1,P4-Bis(5'-adenosyl)tetraphosphate <=> ADP. ADP + ATP <=> Orthophosphate + P1,P4-Bis(5'-adenosyl)tetraphosphate (R00126, EC 2.7.7.53). Catalysed by ATP adenylyltransferase: C1701_03670.
* 3',5'-Cyclic AMP <=> AMP. 3',5'-Cyclic AMP + H2O <=> AMP (R00191, EC 3.1.4.53). Catalysed by 3',5'-cyclic-AMP phosphodiesterase: C1701_23230.
* dATP <=> dADP. dATP + Pyruvate <=> dADP + Phosphoenolpyruvate (R01138, EC 2.7.1.40). Catalysed by pyruvate kinase: pyk.
* IMP <=> Hypoxanthine. IMP + Diphosphate <=> Hypoxanthine + 5-Phospho-alpha-D-ribose 1-diphosphate (R01132, EC 2.4.2.8). Catalysed by hypoxanthine phosphoribosyltransferase: hpt.
* IMP <=> GMP. IMP + Ammonia + NADP+ <=> GMP + NADPH + H+ (R01134, EC 1.7.1.7). Catalysed by GMP reductase: C1701_07785.
* 3-Methyl-2-oxobutanoic acid <=> [Dihydrolipoyllysine-residue (2-methylpropanoyl)transferase] S-(2-methylpropanoyl)dihydrolipoyllysine. 3-Methyl-2-oxobutanoic acid + Enzyme N6-(lipoyl)lysine <=> [Dihydrolipoyllysine-residue (2-methylpropanoyl)transferase] S-(2-methylpropanoyl)dihydrolipoyllysine + CO2 (R01701, EC 1.2.4.4). Catalysed by 2-oxoisovalerate dehydrogenase E1 component subunit alpha: pdhA.
* 2-Oxobutanoate <=> 2-(alpha-Hydroxypropyl)thiamine diphosphate. 2-Oxobutanoate + Thiamin diphosphate <=> 2-(alpha-Hydroxypropyl)thiamine diphosphate + CO2 (R10996, EC 1.2.4.4). Catalysed by 2-oxoisovalerate dehydrogenase E1 component subunit alpha: pdhA.
* 2-(alpha-Hydroxypropyl)thiamine diphosphate <=> Enzyme N6-(S-propyldihydrolipoyl)lysine. 2-(alpha-Hydroxypropyl)thiamine diphosphate + Enzyme N6-(lipoyl)lysine <=> Enzyme N6-(S-propyldihydrolipoyl)lysine + Thiamin diphosphate (R10997, EC 1.2.4.4). Catalysed by 2-oxoisovalerate dehydrogenase E1 component subunit alpha: pdhA.
* (S)-3-Methyl-2-oxopentanoic acid <=> [Dihydrolipoyllysine-residue (2-methylpropanoyl)transferase] S-(2-methylbutanoyl)dihydrolipoyllysine. (S)-3-Methyl-2-oxopentanoic acid + Enzyme N6-(lipoyl)lysine <=> [Dihydrolipoyllysine-residue (2-methylpropanoyl)transferase] S-(2-methylbutanoyl)dihydrolipoyllysine + CO2 (R04225, EC 1.2.4.4). Catalysed by 2-oxoisovalerate dehydrogenase E1 component subunit alpha: pdhA.
* (S)-2-Methylbutanoyl-CoA <=> [Dihydrolipoyllysine-residue (2-methylpropanoyl)transferase] S-(2-methylbutanoyl)dihydrolipoyllysine. (S)-2-Methylbutanoyl-CoA + Enzyme N6-(dihydrolipoyl)lysine <=> CoA + [Dihydrolipoyllysine-residue (2-methylpropanoyl)transferase] S-(2-methylbutanoyl)dihydrolipoyllysine (R03174, EC 2.3.1.168). Catalysed by 2-oxoisovalerate dehydrogenase E2 component (dihydrolipoyl transacylase): C1701_11280.
* D-Fructose <=> D-Fructose 6-phosphate. ATP + D-Fructose <=> ADP + D-Fructose 6-phosphate (R00760, EC 2.7.1.4). Catalysed by fructokinase: C1701_08665.
* D-Fructose 1-phosphate <=> D-Fructose 1,6-bisphosphate. ATP + D-Fructose 1-phosphate <=> ADP + D-Fructose 1,6-bisphosphate (R13203, EC 2.7.1.56). Catalysed by 1-phosphofructokinase: C1701_17405.
* alpha-D-Glucose <=> beta-D-Glucose (R01602, EC 5.1.3.3). Catalysed by aldose 1-epimerase: C1701_15375.
* beta-D-Glucose <=> beta-D-Glucose 6-phosphate. ATP + beta-D-Glucose <=> ADP + beta-D-Glucose 6-phosphate (R01600, EC 2.7.1.2). Catalysed by glucokinase: C1701_05460.
* dUDP <=> dUMP. ATP + dUMP <=> ADP + dUDP (R02098, EC 2.7.4.9). Catalysed by dTMP kinase: C1701_09575, C1701_14745.
* L-Serine <=> L-Cysteine. L-Serine + Hydrogen sulfide <=> L-Cysteine + H2O (R00891, EC 4.2.1.22). Catalysed by cystathionine beta-synthase: C1701_07890.
* L-Serine <=> 5,10-Methylenetetrahydromethanopterin. L-Serine + 5,6,7,8-Tetrahydromethanopterin <=> 5,10-Methylenetetrahydromethanopterin + Glycine + H2O (R09099, EC 2.1.2.1). Catalysed by glycine hydroxymethyltransferase: glyA, C1701_17630.
* Hydroxyproline <=> L-1-Pyrroline-3-hydroxy-5-carboxylate. Hydroxyproline + NAD+ <=> L-1-Pyrroline-3-hydroxy-5-carboxylate + NADH + H+ (R03291, EC 1.5.1.2). Catalysed by pyrroline-5-carboxylate reductase: proC.
* Hydroxyproline <=> L-1-Pyrroline-3-hydroxy-5-carboxylate. Hydroxyproline + NADP+ <=> L-1-Pyrroline-3-hydroxy-5-carboxylate + NADPH + H+ (R03293, EC 1.5.1.2). Catalysed by pyrroline-5-carboxylate reductase: proC.
* UMP <=> Uracil. UMP + Diphosphate <=> Uracil + 5-Phospho-alpha-D-ribose 1-diphosphate (R00966, EC 2.4.2.9). Catalysed by pyrimidine operon attenuation protein / uracil phosphoribosyltransferase: C1701_03310.
* Thiamin diphosphate <=> Thiamin monophosphate. Thiamin diphosphate + H2O <=> Thiamin monophosphate + Orthophosphate (R00615, EC 3.6.1.-). Catalysed by ribosome biogenesis GTPase / thiamine phosphate phosphatase: rsgA.
* Links Ubiquinol and Ubiquinone. 2 Ubiquinol + Oxygen + 4 H+ <=> 2 Ubiquinone + 2 H2O + 4 H+ (R11325, EC 7.1.1.7). Catalysed by cytochrome bd ubiquinol oxidase subunit II: cydB (C1701_10325).
* L-Homocysteine <=> L-Methionine. S-Methyl-L-methionine + L-Homocysteine <=> 2 L-Methionine (R11063, EC 2.1.1.10). Catalysed by homocysteine S-methyltransferase: C1701_03215.
* UDP-N-acetylmuramoyl-L-alanyl-gamma-D-glutamyl-meso-2,6-diaminopimelate <=> UDP-N-acetylmuramoyl-L-alanyl-D-glutamyl-6-carboxy-L-lysyl-D-alanyl-D-alanine. ATP + UDP-N-acetylmuramoyl-L-alanyl-gamma-D-glutamyl-meso-2,6-diaminopimelate + D-Alanyl-D-alanine <=> ADP + Orthophosphate + UDP-N-acetylmuramoyl-L-alanyl-D-glutamyl-6-carboxy-L-lysyl-D-alanyl-D-alanine (R04617, EC 6.3.2.10). Catalysed by UDP-N-acetylmuramoyl-tripeptide--D-alanyl-D-alanine ligase: C1701_20060.
* UDP-N-acetylmuramoyl-L-alanyl-D-glutamyl-6-carboxy-L-lysyl-D-alanyl-D-alanine <=> Undecaprenyl-diphospho-N-acetylmuramoyl-L-alanyl-D-glutamyl-meso-2,6-diaminopimeloyl-D-alanyl-D-alanine. UDP-N-acetylmuramoyl-L-alanyl-D-glutamyl-6-carboxy-L-lysyl-D-alanyl-D-alanine + di-trans,poly-cis-Undecaprenyl phosphate <=> UMP + Undecaprenyl-diphospho-N-acetylmuramoyl-L-alanyl-D-glutamyl-meso-2,6-diaminopimeloyl-D-alanyl-D-alanine (R05630, EC 2.7.8.13). Catalysed by phospho-N-acetylmuramoyl-pentapeptide-transferase: C1701_20065.
* Undecaprenyl-diphospho-N-acetylmuramoyl-L-alanyl-D-glutamyl-meso-2,6-diaminopimeloyl-D-alanyl-D-alanine <=> Undecaprenyl-diphospho-N-acetylmuramoyl-(N-acetylglucosamine)-L-alanyl-D-glutamyl-meso-2,6-diaminopimeloyl-D-alanyl-D-alanine. Undecaprenyl-diphospho-N-acetylmuramoyl-L-alanyl-D-glutamyl-meso-2,6-diaminopimeloyl-D-alanyl-D-alanine + UDP-N-acetyl-alpha-D-glucosamine <=> Undecaprenyl-diphospho-N-acetylmuramoyl-(N-acetylglucosamine)-L-alanyl-D-glutamyl-meso-2,6-diaminopimeloyl-D-alanyl-D-alanine + UDP (R05032, EC 2.4.1.227). Catalysed by UDP-N-acetylglucosamine--N-acetylmuramyl-(pentapeptide) pyrophosphoryl-undecaprenol N-acetylglucosamine transferase: murG (C1701_20080).
* Cellobiose <=> D-Glucose. Cellobiose + H2O <=> 2 D-Glucose (R00306, EC 3.2.1.21). Catalysed by beta-glucosidase: C1701_17945, C1701_20965.
* Cellulose <=> Cellodextrin. Cellulose + H2O <=> Cellulose + Cellodextrin (R11307, EC 3.2.1.4). Catalysed by endoglucanase: C1701_12475.
* Cellodextrin <=> Cellobiose. Cellodextrin + (n-2) H2O <=> (n-2) D-Glucose + Cellobiose (R02887, EC 3.2.1.21). Catalysed by beta-glucosidase: C1701_17945, C1701_20965.
* Cellodextrin <=> Cellobiose (R11308, EC 3.2.1.4). Catalysed by endoglucanase: C1701_12475.
* beta-D-Glucoside <=> D-Glucose. beta-D-Glucoside + H2O <=> D-Glucose + ROH (R03527, EC 3.2.1.21). Catalysed by beta-glucosidase: C1701_17945, C1701_20965.
* D-Glucuronolactone <=> D-Glucarate. D-Glucuronolactone + NAD+ + 2 H2O <=> D-Glucarate + NADH + H+ (R02957, EC 1.2.1.3). Catalysed by aldehyde dehydrogenase (NAD+): C1701_01315, C1701_14210.
* L-Xylulose <=> L-Xylulose 1-phosphate. ATP + L-Xylulose <=> ADP + L-Xylulose 1-phosphate (R01902, EC 2.7.1.5). Catalysed by rhamnulokinase: C1701_16075.
* O-Succinyl-L-homoserine <=> 2-Oxobutanoate. O-Succinyl-L-homoserine + H2O <=> 2-Oxobutanoate + Succinate + Ammonia (R00999, EC 2.5.1.48). Catalysed by cystathionine gamma-synthase: C1701_07880, C1701_25105.
* O-Succinyl-L-homoserine <=> L-Homocysteine. O-Succinyl-L-homoserine + Hydrogen sulfide <=> L-Homocysteine + Succinate (R01288, EC 2.5.1.48). Catalysed by cystathionine gamma-synthase: C1701_07880, C1701_25105.
* Indole-3-acetaldehyde <=> Indole-3-acetate. Indole-3-acetaldehyde + NAD+ + H2O <=> Indole-3-acetate + NADH + H+ (R02678, EC 1.2.1.3). Catalysed by aldehyde dehydrogenase (NAD+): C1701_01315, C1701_14210.
* L-Formylkynurenine <=> Formylanthranilate. L-Formylkynurenine + H2O <=> Formylanthranilate + L-Alanine (R03936, EC 3.7.1.3). Catalysed by kynureninase: kynU.
* Formylanthranilate <=> Anthranilate. Formylanthranilate + H2O <=> Formate + Anthranilate (R00988, EC 3.5.1.9). Catalysed by arylformamidase: C1701_23130.
* Anthranilate <=> L-Kynurenine. L-Kynurenine + H2O <=> Anthranilate + L-Alanine (R00987, EC 3.7.1.3). Catalysed by kynureninase: kynU.
* 3-Hydroxyanthranilate <=> Cinnavalininate. 2 3-Hydroxyanthranilate + 4 Oxygen <=> Cinnavalininate + 2 Superoxide + 2 Hydrogen peroxide + 2 H+ (R02670, EC 1.11.1.6). Catalysed by catalase: C1701_09850, katE (C1701_20785).
* Nicotinate D-ribonucleotide <=> Deamino-NAD+. Deamino-NAD+ + H2O <=> AMP + Nicotinate D-ribonucleotide (R03004, EC 3.6.1.22). Catalysed by NAD+ diphosphatase: C1701_07215.
* dGDP <=> dGTP. dGTP + Pyruvate <=> dGDP + Phosphoenolpyruvate (R01858, EC 2.7.1.40). Catalysed by pyruvate kinase: pyk.
